One subsystem of TBhypo3219 (celawson87/reverseEcology), a genome-scale metabolic model of an organism or community that the file does not name: 7 reactions and 7 genes.
The model file names no subsystems; reactions are grouped by the subsystem or pathway that their identifiers have in BiGG, VMH, KEGG or MetaCyc, so a group may be only a fragment of its pathway.

1. ATP:nicotinamide-nucleotide adenylyltransferase, EC 2.7.7.1, 2.7.7.18
   ATP + Nicotinate ribonucleotide <=> PPi + Deamido-NAD  (cytosol)
   Genes: TBhypo3219_CDS_1379

2. Deamino-NAD+:ammonia ligase (AMP-forming), EC 6.3.1.5, 6.3.5.1
   ATP + NH3 + Deamido-NAD => NAD + PPi + AMP  (cytosol)
   Genes: TBhypo3219_CDS_2416

3. Deamido-NAD+:L-glutamine amido-ligase (AMP-forming), EC 6.3.5.1
   H2O + ATP + L-Glutamine + Deamido-NAD => NAD + PPi + AMP + L-Glutamate  (cytosol)
   Genes: TBhypo3219_CDS_2416

4. Nicotinate D-ribonucleoside:orthophosphate ribosyltransferase, EC 2.4.2.1
   Phosphate + Nicotinate D-ribonucleoside <=> Niacin + Ribose 1-phosphate  (cytosol)
   Genes: TBhypo3219_CDS_1245

5. N-Ribosylnicotinamide:orthophosphate ribosyltransferase, EC 2.4.2.1
   Phosphate + N-Ribosylnicotinamide <=> Nicotinamide + Ribose 1-phosphate  (cytosol)
   Genes: TBhypo3219_CDS_1245

6. NADPH:NAD+ oxidoreductase (B-specific), EC 1.6.1.1, 1.6.1.2, 1.6.1.3
   NAD + NADPH <=> NADH + NADP  (cytosol)
   Genes: (TBhypo3219_CDS_1838 or TBhypo3219_CDS_1837) or TBhypo3219_CDS_1836

7. ATP:NAD+ 2'-phosphotransferase, EC 2.7.1.23
   ATP + NAD <=> NADP + ADP  (cytosol)
   Genes: TBhypo3219_CDS_2127

Subsystem: Nicotinate and nicotinamide metabolism